# Sulfur metabolism - Vibrio vulnificus MO6-24/O
KEGG pathway vvm00920
Organism: Vibrio vulnificus MO6-24/O (Prokaryotes > Bacteria > other Gammaproteobacteria > Vibrio)
Genes are placed on KEGG's reference pathway by orthology. The organism may not use every step.
Only part of this genome's gene assignments is listed here.
Class: Metabolism > Energy metabolism

Sulfur is an essential element for life and the metabolism of organic sulfur compounds plays an important role in the global sulfur cycle. Sulfur occurs in various oxidation states ranging from +6 in sulfate to -2 in sulfide (H2S). Sulfate reduction can occur in both an energy consuming assimilatory pathway and an energy producing dissimilatory pathway. The assimilatory pathway, which is found in a wide range of organisms, produces reduced sulfur compounds for the biosynthesis of S-containing amino acids and does not lead to direct excretion of sulfide. In the dissimilatory pathway, which is restricted to obligatory anaerobic bacterial and archaeal lineages, sulfate (or sulfur) is the terminal electron acceptor of the respiratory chain producing large quantities of inorganic sulfide. Both pathways start from the activation of sulfate by reaction with ATP to form adenylyl sulfate (APS). In the assimilatory pathway APS is converted to 3'-phosphoadenylyl sulfate (PAPS) and then reduced to sulfite, and sulfite is further reduced to sulfide by the assimilatory sulfite reductase. In the dissimilatory pathway APS is directly reduced to sulfite, and sulfite is further reduced to sulfide by the dissimilatory sulfite reductase. The capacity for oxidation of sulfur is quite widespread among bacteria and archaea, comprising phototrophs and chemolithoautotrophs. The SOX (sulfur-oxidation) system is a well-known sulfur oxidation pathway and is found in both photosynthetic and non-photosynthetic sulfur-oxidizing bacteria. Green sulfur bacteria and purple sulfur bacteria carry out anoxygenic photosynthesis with reduced sulfur compounds such as sulfide and elemental sulfur, as well as thiosulfate (in some species with the SOX system), as the electron donor for photoautotrophic growth. In some chemolithoautotrophic sulfur oxidizers (such as Thiobacillus denitrificans), it has been suggested that dissimilatory sulfur reduction enzymes operate in the reverse direction, forming a sulfur oxidation pathway from sulfite to APS and then to sulfate.

Assimilatory sulfate reduction, sulfate => H2S (module M00176, complete in this genome):
1) Sulfate <=> Adenylyl sulfate. ATP + Sulfate <=> Diphosphate + Adenylyl sulfate (R00529, EC 2.7.7.4). Catalysed by sulfate adenylyltransferase subunit 1: VVMO6_02719; sulfate adenylyltransferase subunit 2: VVMO6_02720.
2) Adenylyl sulfate => 3'-Phosphoadenylyl sulfate. ATP + Adenylyl sulfate <=> ADP + 3'-Phosphoadenylyl sulfate (R00509, EC 2.7.1.25). Catalysed by adenylylsulfate kinase: VVMO6_02717.
3) 3'-Phosphoadenylyl sulfate => Sulfite. Thioredoxin + 3'-Phosphoadenylyl sulfate <=> Thioredoxin disulfide + Sulfite + Adenosine 3',5'-bisphosphate (R02021, EC 1.8.4.8). Catalysed by phosphoadenosine phosphosulfate reductase: VVMO6_00347.
4) Sulfite <=> Hydrogen sulfide. Hydrogen sulfide + 3 NADP+ + 3 H2O <=> Sulfite + 3 NADPH + 3 H+ (R00858, EC 1.8.1.2). Catalysed by sulfite reductase (NADPH) flavoprotein alpha-component: VVMO6_00345; sulfite reductase (NADPH) hemoprotein beta-component: VVMO6_00346.

Cysteine biosynthesis, serine => cysteine (module M00021, complete in this genome):
1) L-Serine => O-Acetyl-L-serine. L-Serine + Acetyl-CoA <=> O-Acetyl-L-serine + CoA (R00586, EC 2.3.1.30). Catalysed by serine O-acetyltransferase: VVMO6_00225.
2) O-Acetyl-L-serine + Hydrogen sulfide => L-Cysteine. O-Acetyl-L-serine + Hydrogen sulfide <=> L-Cysteine + Acetate (R00897, EC 2.5.1.47). Catalysed by cysteine synthase: VVMO6_02096, VVMO6_02247.

Further reactions:
  Hydrogen sulfide => Sulfur. Hydrogen sulfide + 2 Ferricytochrome c <=> Sulfur + 2 Ferrocytochrome c + 2 H+ (R09499, EC 1.8.2.3). Catalysed by cytochrome subunit of sulfide dehydrogenase: VVMO6_03628.
  3'-Phosphoadenylyl sulfate => Adenylyl sulfate. 3'-Phosphoadenylyl sulfate + H2O <=> Adenylyl sulfate + Orthophosphate (R00508, EC 3.1.3.7). Catalysed by 3'(2'), 5'-bisphosphate nucleotidase: VVMO6_02860.
  O-Succinyl-L-homoserine + Hydrogen sulfide => Succinate + L-Homocysteine. O-Succinyl-L-homoserine + Hydrogen sulfide <=> L-Homocysteine + Succinate (R01288, EC 2.5.1.48). Catalysed by cystathionine gamma-synthase: VVMO6_00305.
  Thiosulfate => Sulfite. Thiosulfate + Cyanide ion <=> Sulfite + Thiocyanate (R01931, EC 2.8.1.1). Catalysed by thiosulfate/3-mercaptopyruvate sulfurtransferase: VVMO6_04009; thiosulfate sulfurtransferase: VVMO6_00133.
  L-Homoserine => O-Succinyl-L-homoserine. Succinyl-CoA + L-Homoserine <=> CoA + O-Succinyl-L-homoserine (R01777, EC 2.3.1.46). Catalysed by homoserine O-succinyltransferase/O-acetyltransferase: VVMO6_01726.

Modules complete in this genome:
  Cysteine biosynthesis, serine => cysteine (M00021)
  Assimilatory sulfate reduction, sulfate => H2S (M00176)
